1440772.3 (emmamglass/PATHGENN): Transport
Organism: Streptococcus pyogenes STAB901
41 reactions.
The model file names no subsystems; reactions are grouped by the subsystem or pathway that their identifiers have in BiGG, VMH, KEGG or MetaCyc, so a group may be only a fragment of its pathway.

reaction | equation | compartment | EC | gene rule | PMID
rxn46214_c: Cotransport of L-leucine and H+ | 2 H+ [extracellular] + 2 L-Leucine [extracellular] ⇌ 2 H+ [cytosol] + 2 L-Leucine [cytosol] | several | - | - | -
rxn05651_c: sulfate transport in via proton symport | Sulfate [extracellular] + H+ [extracellular] ⇌ Sulfate [cytosol] + H+ [cytosol] | several | 2.A.53.-.- | - | -
rxn12811_c: sulfate transport via sodium symport | 2 Na+ [extracellular] + Sulfate [extracellular] ⇌ 2 Na+ [cytosol] + Sulfate [cytosol] | several | - | - | -
rxn08233_c: Chloride/Proton Antiport | 2 Cl- [extracellular] + H+ [extracellular] ⇌ H+ [cytosol] + 2 Cl- [cytosol] | several | - | - | -
rxn08241_c: cobalt (Co+2) transport via diffusion (extracellular to periplasm) | Co2+ [extracellular] ⇌ Co2+ [cytosol] | several | - | - | -
rxn13097_c: Vitamin B6 Transport (Plasma Membrane) | Pyridoxol [extracellular] ⇌ Pyridoxol [cytosol] | several | - | - | -
rxn08924_c: Mg2+-Importing Atpase | H2O [extracellular] + Mg [extracellular] + ATP [cytosol] → Mg [cytosol] + ADP [cytosol] + Phosphate [cytosol] + H+ [cytosol] | several | 3.6.3.2, 7.2.2.m | - | -
rxn09193_c: L-proline transport via diffusion (extracellular to periplasm) | L-Proline [extracellular] ⇌ L-Proline [cytosol] | several | - | - | -
rxn47471_c: Cotransport of L-methionine and H+ | 2 L-Methionine [extracellular] + 2 H+ [extracellular] ⇌ 2 L-Methionine [cytosol] + 2 H+ [cytosol] | several | - | - | -
rxn29888_c: Folate Transport (Plasma Membrane) | Folate [extracellular] ⇌ Folate [cytosol] | several | - | - | -
rxn10867_c: Nicotinamide Transport | Nicotinamide [extracellular] ⇌ Nicotinamide [cytosol] | several | - | - | -
rxn09339_c: L-tyrosine transport via diffusion (extracellular to periplasm) | L-Tyrosine [extracellular] ⇌ L-Tyrosine [cytosol] | several | - | - | -
rxn05149_c: Abc-Type Manganese Permease Complex | Mn2+ [extracellular] + H2O [extracellular] + ATP [cytosol] ⇌ Mn2+ [cytosol] + ADP [cytosol] + Phosphate [cytosol] + H+ [cytosol] | several | 3.6.3.35, 3.A.1.15.-, 7.2.2.c | - | -
rxn05224_c: Riboflavin permease | Riboflavin [extracellular] ⇌ Riboflavin [cytosol] | several | - | - | -
rxn44825_c: Cotransport of L-histidine and H+ | 2 L-Histidine [extracellular] + 2 H+ [extracellular] ⇌ 2 H+ [cytosol] + 2 L-Histidine [cytosol] | several | - | - | -
rxn09300_c: Thiamine transport via diffusion (extracellular to periplasm) | Thiamin [extracellular] ⇌ Thiamin [cytosol] | several | - | - | -
rxn09166_c: Pantothenate transport via diffusion (extracellular to periplasm) | PAN [extracellular] ⇌ PAN [cytosol] | several | - | - | -
rxn05513_c: calcium efflux  via ABC system | H2O [extracellular] + ATP [cytosol] + Ca2+ [extracellular] ⇌ ADP [cytosol] + Phosphate [cytosol] + Ca2+ [cytosol] + H+ [cytosol] | several | 3.6.3.-, 3.6.3.8, 7.2.2.h | - | -
rxn05549_c: Monosaccharide-Transporting Atpase | Thyminose [extracellular] + H2O [extracellular] + ATP [cytosol] → ADP [cytosol] + Phosphate [cytosol] + H+ [cytosol] + Thyminose [cytosol] | several | 3.6.3.17 | - | -
rxn29369_c: Trans-Rxnavi-26433.Ce.Brachyexp.2-Deoxyribose_2-Deoxyribose | Thyminose [extracellular] ⇌ Thyminose [cytosol] | several | - | - | -
rxn47074_c: Cotransport of L-cysteine and H+ | 2 H+ [extracellular] + 2 L-Cysteine [extracellular] ⇌ 2 H+ [cytosol] + 2 L-Cysteine [cytosol] | several | - | - | -
rxn31585_c: Light_rxn_2 | 3 ADP [cytosol] + 3 Phosphate [extracellular] + 14 H+ [extracellular] ⇌ 3 H2O [cytosol] + 3 ATP [cytosol] + 11 H+ [cytosol] | several | - | - | -
rxn31793_c: - | Carbamate [extracellular] ⇌ Carbamate [cytosol] | several | - | - | -
rxn08293_c: deoxyadenosine transport via diffusion (extracellular to periplasm) | Deoxyadenosine [extracellular] ⇌ Deoxyadenosine [cytosol] | several | - | - | -
rxn40745_c: Cotransport of L-phenylalanine and H+ | 2 L-Phenylalanine [extracellular] + 2 H+ [extracellular] ⇌ 2 L-Phenylalanine [cytosol] + 2 H+ [cytosol] | several | - | - | -
rxn10984_c: Trans-Rxnavi-26458.Ce.Brachyexp.Deoxyuridine_Deoxyuridine | Deoxyuridine [extracellular] ⇌ Deoxyuridine [cytosol] | several | - | - | -
rxn05168_c: Nonpolar-Amino-Acid-Transporting Atpase | L-Valine [extracellular] + H2O [extracellular] + ATP [cytosol] → ADP [cytosol] + Phosphate [cytosol] + H+ [cytosol] + L-Valine [cytosol] | several | 3.6.3.22 | - | -
rxn05222_c: tryptophan uptake | L-Tryptophan [extracellular] ⇌ L-Tryptophan [cytosol] | several | - | - | -
rxn08754_c: inosine transport via diffusion (extracellular to periplasm) | Inosine [extracellular] ⇌ Inosine [cytosol] | several | - | - | -
rxn31584_c: Light_rxn_1 | 2 NADPH [cytosol] + O2 [cytosol] + 14 H+ [cytosol] → 2 H2O [extracellular] + 2 NADP [cytosol] + 12 H+ [extracellular] | several | - | - | -
rxn29122_c: TRANS-RXN0-240.cp | BIOT [extracellular] ⇌ BIOT [cytosol] | several | - | - | -
rxn47859_c: Cotransport of L-alanine and H+ | 2 L-Alanine [extracellular] + 2 H+ [extracellular] ⇌ 2 L-Alanine [cytosol] + 2 H+ [cytosol] | several | - | - | -
rxn08160_c: L-asparagine transport via ABC system (periplasm) | H2O [extracellular] + ATP [cytosol] + L-Asparagine [extracellular] → ADP [cytosol] + Phosphate [cytosol] + H+ [cytosol] + L-Asparagine [cytosol] | several | 3.6.3.21 | - | -
rxn05305_c: L-Lysine Transport Out Via Proton Antiport Reversible | L-Lysine [extracellular] + H+ [extracellular] ⇌ L-Lysine [cytosol] + H+ [cytosol] | several | - | - | -
rxn42988_c: Cotransport of L-serine and H+ | 2 L-Serine [extracellular] + 2 H+ [extracellular] ⇌ 2 L-Serine [cytosol] + 2 H+ [cytosol] | several | - | - | -
rxn09307_c: L-threonine transport via diffusion (extracellular to periplasm) | L-Threonine [extracellular] ⇌ L-Threonine [cytosol] | several | - | - | -
rxn27379_c: sodium independent glutamine/arginine exchange | L-Arginine [extracellular] + L-Glutamine [extracellular] ⇌ L-Arginine [cytosol] + L-Glutamine [cytosol] | several | - | - | -
rxn09865_c: aspartate-glutamate peroxisomal shuttle | L-Glutamate [extracellular] + L-Aspartate [extracellular] ⇌ L-Glutamate [cytosol] + L-Aspartate [cytosol] | several | - | - | -
rxn05226_c: D-Glucose Transport Via Pep:Pyr Pts | D-Glucose [extracellular] + Phosphoenolpyruvate [cytosol] → Pyruvate [cytosol] + D-glucose-6-phosphate [cytosol] | several | - | - | -
rxn42058_c: Cotransport of L-glycine and H+ | 2 Glycine [extracellular] + 2 H+ [extracellular] ⇌ 2 Glycine [cytosol] + 2 H+ [cytosol] | several | - | - | -
rxn05241_c: L-Isoleucine Transport In Via Sodium Symport | L-Isoleucine [extracellular] + Na+ [extracellular] ⇌ L-Isoleucine [cytosol] + Na+ [cytosol] | several | - | - | -